One subsystem of Oscillatoria-nigro-viridis (paromita98/RECONSTRUCTION-OF-GENOME-SCALE-METABOLIC-MODEL), a genome-scale metabolic model of an organism or community that the file does not name: 5 reactions and 1 gene.

1. Octadecanal alkane-lyase, EC 4.1.99.5
   H+ + Octadecanal => CO + Heptadecane  (cytosol)
   Genes: NC_019729_1_1095818_1096501

2. myristate-[acyl-carrier-protein] ligase, EC 6.2.1.20
   ATP + ACP + Myristic acid => PPi + H+ + AMP + Myristoyl-ACP  (cytosol)
   MetaNetX MNXR117985

3. laurate-[acyl-carrier-protein] ligase, EC 6.2.1.20
   ATP + ACP + ddca => PPi + H+ + AMP + Dodecanoyl-ACP  (cytosol)
   MetaNetX MNXR117984

4. acyl-[acyl-carrier-protein] synthetase  (n-C10:0), EC 6.2.1.20
   ATP + ACP + Decanoate => PPi + H+ + AMP + Decanoyl-ACP  (cytosol)

5. acyl-[acyl-carrier-protein] synthetase  (n-C8:0), EC 6.2.1.20
   ATP + ACP + octanoate => PPi + H+ + AMP + Octanoyl-ACP  (cytosol)
   MetaNetX MNXR121825

Subsystem: alkane biosynthesis I